One subsystem of YL31 (AGStecher/OMM12-Resource), a genome-scale metabolic model of Flavonifractor plautii: 3 reactions and 3 genes.

1. 5-Phospho-D-ribosylamine:glycine ligase (ADP-forming), EC 6.3.4.13, 6.3.1.3
   ATP + Glycine + 5-Phosphoribosylamine -> Phosphate + H+ + ADP + GAR  (cytosol)
   Genes: QQR06136_1
   KEGG R04144; MetaNetX MNXR103139

2. 10-Formyltetrahydrofolate:5'-phosphoribosylglycinamide formyltransferase, EC 2.1.2.2
   10-Formyltetrahydrofolate + GAR <-> H+ + Tetrahydrofolate + N-Formyl-GAR  (cytosol)
   Genes: QQR06130_1
   KEGG R04325; MetaNetX MNXR99623

3. 2-(Formamido)-N1-(5-phosphoribosyl)acetamidine cyclo-ligase (ADP-forming), EC 6.3.3.1
   ATP + 5'-Phosphoribosylformylglycinamidine -> Phosphate + H+ + ADP + AIR  (cytosol)
   Genes: QQR06129_1
   MetaNetX MNXR108734

Genes: QQR06136_1, QQR06129_1, QQR06130_1

Subsystem: 5-aminoimidazole ribonucleotide biosynthesis I